GintestinalisAssemblageBGS_B (maureencarey/paradigm): Citric Acid Cycle
Organism: an organism or community that the file does not name
3 reactions and 3 genes.
The model file names no subsystems; reactions are grouped by the subsystem or pathway that their identifiers have in BiGG, VMH, KEGG or MetaCyc, so a group may be only a fragment of its pathway.

reaction | equation | compartment | EC | gene rule | PMID
Succinyl-CoA synthetase (ADP-forming) | ATP + CoA + Succinate => ADP + Phosphate + Succinyl-CoA | cytosol | 6.2.1.5 | GSB_13608-t26_1-p1 | -
2-Oxogluterate dehydrogenase | 2-Oxoglutarate + CoA + NAD+ => CO2 + NADH + Succinyl-CoA | cytosol | 1.8.1.4, 1.2.1.52, 1.2.4.2, 2.3.1.61 | GSB_33769-t26_1-p1 | -
Malate dehydrogenase | L-Malate + NAD+ => H+ + NADH + Oxaloacetate | cytosol | 1.1.1.299, 1.1.1.37 | GSB_3331-t26_1-p1 | -